Cell wall biosynthesis in Actinobacillus pleuropneumoniae S8
Subsystem of AGORA2 Actinobacillus pleuropneumoniae S8, a genome-scale metabolic model of Actinobacillus pleuropneumoniae S8, version 2.01. It holds 39 reactions and 36 genes.

1. R07384
   CMP + 2 H+ + Plasmenylethanolamine <-> 1-Alkenyl-2-acylglycerol + CDP-ethanolamine(1-)  (cytosol)
   Genes: B838_RS0102195 or WP_005614246.1

2. CDP-glycerol polyglycerophosphate glycerophosphotransferase
   N-Acetyl-beta-D-mannosaminyl-1,4-N-acetyl-D- glucosaminyldiphosphoundecaprenol + 45 CDPglycerol <-> 45 CMP + 45 H+ + Prenol-45n teichoic acid  (cytosol)
   Genes: B838_RS0106910 and unknown gene

3. Ethanolamine ammonia-lyase, EC 4.3.1.7
   Ethanolamine -> Acetaldehyde + Ammonium  (cytosol)
   Genes: B838_RS0100500 or purB [WP_012262977.1]

4. Ethanolamine phosphorylase, EC 4.99.1.-
   Ethanolamine + phosphate -> (2-Aminoethyl)phosphonate + Hydrogen peroxide  (cytosol)
   Genes: B838_RS0106530

5. glucosamine-1-phosphate N-acetyltransferase, EC 2.3.1.157
   Acetyl-CoA + D-Glucosamine 1-phosphate -> N-Acetyl-D-glucosamine 1-phosphate + CoA + H+  (cytosol)
   Genes: 1224142.3.888_5_4.peg

6. glutamine synthetase (uaaAgld), EC 6.3.1.2
   ATP + Ammonium + Undecaprenyl-diphospho-N-acetylmuramoyl-(N-acetylglucosamine)-L-alanyl-D-glutamyl-L-lysyl-D-alanyl-D-alanine -> ADP + H+ + phosphate + Undecaprenyl-diphospho-N-acetylmuramoyl-(N-acetylglucosamine)-L-alanyl-D-glutaminyl-L-lysyl-D-alanyl-D-alanine  (cytosol)
   Genes: B838_RS0101590

7. Hexadecanoyl(palmitoyl)-glycerol-3-phosphate O-acyltransferase
   Glycerol 3-phosphate + fa6coa,Iso-C16:0 CoA Isohexadecanoyl-CoA <-> 1-hexadecanoyl-sn-glycerol 3-phosphate + CoA  (cytosol)
   Genes: (B838_RS0105820 or plsY [WP_005598446.1]) or (B838_RS0109495 and B838_RS0109785)

8. phosphoglucosamine mutase, EC 5.4.2.10
   D-Glucosamine 1-phosphate <-> D-Glucosamine 6-phosphate  (cytosol)
   Genes: 1224142.3.2039_3.peg or 1224142.3.891_3.peg

9. Stearoyl-glycerol-3-phosphate O-acyltransferase
   Glycerol 3-phosphate + Stearoyl-CoA (n-C18:0CoA) -> 1-octadecanoyl-sn-glycerol 3-phosphate + CoA  (cytosol)
   Genes: (B838_RS0105820 or plsY [WP_005598446.1]) or (B838_RS0109495 and B838_RS0109785)

10. Tetradecanoyl-CoA(myristoyl)-glycerol-3-phosphate O-acyltransferase
   Glycerol 3-phosphate + Tetradecanoyl-CoA (n-C14:0CoA) <-> 1-tetradecanoyl-sn-glycerol 3-phosphate + CoA  (cytosol)
   Genes: (B838_RS0105820 or plsY [WP_005598446.1]) or (B838_RS0109785 and B838_RS0109495)

11. dTDP-4-amino-4,6-dideoxy-D-glucose transaminase, EC 2.6.1.59
   dTDP-4-dehydro-6-deoxy-alpha-D-glucose(2-) + L-glutamate -> 2-Oxoglutarate + dTDP-4-amino-4,6-dideoxy-D-galactose  (cytosol)
   Genes: B838_RS0109270

12. dTDP-4-amino-4,6-dideoxy-D-glucose acetyltransferase, EC 2.3.1.210
   Acetyl-CoA + dTDP-4-amino-4,6-dideoxy-D-galactose -> CoA + dTDP-4-acetamido-4,6-dideoxy-D-galactose + H+  (cytosol)
   Genes: B838_RS0109275

13. DTDP-4-Dehydrorhamnose 3, 5-Epimerase, EC 5.1.3.13
   dTDP-4-dehydro-6-deoxy-alpha-D-glucose(2-) -> dTDP-4-dehydro-6-deoxy-L-mannose(2-)  (cytosol)
   Genes: B838_RS0110675 or WP_005605355.1

14. myristoyl-lipoteichoic acid synthesis (n=24), linked, N-acetylglucosamine substituted, EC 2.7.8.-
   Myristoyllipoteichoic acid (n=24), linked, unsubstituted + 24 UDP-N-acetyl-alpha-D-glucosamine(2-) <-> 24 H+ + Myristoyllipoteichoic acid (n=24), linked, N-acetyl-D-glucosamine + 24 UDP  (cytosol)
   Genes: B838_RS0109295

15. palmitoyl-lipoteichoic acid synthesis (n=24), linked, N-acetylglucosamine substituted, EC 2.7.8.-
   Palmitoyllipoteichoic acid (n=24), linked, unsubstituted + 24 UDP-N-acetyl-alpha-D-glucosamine(2-) <-> 24 H+ + Palmitoyllipoteichoic acid (n=24), linked, N-acetyl-D-glucosamine + 24 UDP  (cytosol)
   Genes: B838_RS0109295

16. stearoyl-lipoteichoic acid synthesis (n=24), linked, N-acetylglucosamine substituted, EC 2.7.8.-
   Stearoyllipoteichoic acid (n=24), linked, unsubstituted + 24 UDP-N-acetyl-alpha-D-glucosamine(2-) <-> 24 H+ + Stearoyllipoteichoic acid (n=24), linked, N-acetyl-D-glucosamine + 24 UDP  (cytosol)
   Genes: B838_RS0109295

17. anteisopentadecanoyl-lipoteichoic acid synthesis (n=24), linked, N-acetylglucosamine substituted, EC 2.7.8.-
   Anteisopentadecanoyllipoteichoic acid (n=24), linked, unsubstituted + 24 UDP-N-acetyl-alpha-D-glucosamine(2-) <-> Anteisopentadecanoyllipoteichoic acid (n=24), linked, N-acetyl-D-glucosamine + 24 H+ + 24 UDP  (cytosol)
   Genes: B838_RS0109295

18. anteisoheptadecanoyl-lipoteichoic acid synthesis (n=24), linked, N-acetylglucosamine substituted, EC 2.7.8.-
   Anteisoheptadecanoyllipoteichoic acid (n=24), linked, unsubstituted + 24 UDP-N-acetyl-alpha-D-glucosamine(2-) <-> Anteisoheptadecanoyllipoteichoic acid (n=24), linked, N-acetyl-D-glucosamine + 24 H+ + 24 UDP  (cytosol)
   Genes: B838_RS0109295

19. isotetradecanoyl-lipoteichoic acid synthesis (n=24), linked, N-acetylglucosamine substituted, EC 2.7.8.-
   Isotetradecanoyllipoteichoic acid (n=24), linked, unsubstituted + 24 UDP-N-acetyl-alpha-D-glucosamine(2-) <-> 24 H+ + Isotetradecanoyllipoteichoic acid (n=24), linked, N-acetyl-D-glucosamine + 24 UDP  (cytosol)
   Genes: B838_RS0109295

20. isopentadecanoyl-lipoteichoic acid synthesis (n=24), linked, N-acetylglucosamine substituted, EC 2.7.8.-
   Isopentadecanoyllipoteichoic acid (n=24), linked, unsubstituted + 24 UDP-N-acetyl-alpha-D-glucosamine(2-) <-> 24 H+ + Isopentadecanoyllipoteichoic acid (n=24), linked, N-acetyl-D-glucosamine + 24 UDP  (cytosol)
   Genes: B838_RS0109295

21. isohexadecanoyl-lipoteichoic acid synthesis (n=24), linked, N-acetylglucosamine substituted, EC 2.7.8.-
   Isohexadecanoyllipoteichoic acid (n=24), linked, unsubstituted + 24 UDP-N-acetyl-alpha-D-glucosamine(2-) <-> 24 H+ + Isohexadecanoyllipoteichoic acid (n=24), linked, N-acetyl-D-glucosamine + 24 UDP  (cytosol)
   Genes: B838_RS0109295

22. isoheptadecanoyl-lipoteichoic acid synthesis (n=24), linked, N-acetylglucosamine substituted, EC 2.7.8.-
   Isoheptadecanoyllipoteichoic acid (n=24), linked, unsubstituted + 24 UDP-N-acetyl-alpha-D-glucosamine(2-) <-> 24 H+ + Isoheptadecanoyllipoteichoic acid (n=24), linked, N-acetyl-D-glucosamine + 24 UDP  (cytosol)
   Genes: B838_RS0109295

23. UDP-N-acetylenolpyruvoylglucosamine reductase, EC 1.1.1.158
   H+ + NADPH + UDP-N-acetyl-3-O-(1-carboxyvinyl)-D-glucosamine -> NADP+ + UDP-N-acetylmuramate  (cytosol)
   Genes: WP_005619056.1 or B838_RS0106495

24. UDP-N-acetylmuramoyl-L-alanine synthetase, EC 6.3.2.8
   L-alanine + ATP + UDP-N-acetylmuramate -> ADP + H+ + phosphate + UDP-N-acetylmuramoyl-L-alanine  (cytosol)
   Genes: B838_RS0102215 or (WP_005604607.1 or bioD [WP_005596872.1])

25. UDP-N-acetylmuramoyl-L-alanyl-D-glutamate synthetase, EC 6.3.2.9
   ATP + D-Glutamate + UDP-N-acetylmuramoyl-L-alanine -> ADP + H+ + phosphate + UDP-N-acetylmuramoyl-L-alanyl-D-glutamate  (cytosol)
   Genes: WP_005616509.1 or B838_RS0102200

26. UDP-N-acetylmuramoyl-L-alanyl-D-glutamate:L-lysine ligase
   ATP + L-lysine + UDP-N-acetylmuramoyl-L-alanyl-D-glutamate <-> ADP + H+ + phosphate + UDP-N-acetylmuramoyl-L-alanyl-alpha-D-glutamyl-L-lysine  (cytosol)
   Genes: WP_005606822.1 or B838_RS0104115

27. UDP-N-acetylmuramoyl-L-alanyl-D-glutamyl-meso-2,6-diaminopimelate synthetase, EC 6.3.2.13
   meso-2,6-Diaminoheptanedioate + ATP + UDP-N-acetylmuramoyl-L-alanyl-D-glutamate -> ADP + H+ + phosphate + UDP-N-acetylmuramoyl-L-alanyl-D-gamma-glutamyl-meso-2,6-diaminopimelate  (cytosol)
   Genes: B838_RS0102185

28. UDP-N-acetylmuramoyl-L-alanyl-D-glutamyl-meso-2,6-diaminopimeloyl-D-alanyl-D-alanine synthetase, EC 6.3.2.15
   D-Alanyl-D-alanine + ATP + UDP-N-acetylmuramoyl-L-alanyl-D-gamma-glutamyl-meso-2,6-diaminopimelate -> ADP + H+ + phosphate + UDP-N-acetylmuramoyl-L-alanyl-D-glutamyl-meso-2,6-diaminopimeloyl-D-alanyl-D-alanine  (cytosol)

29. phospho-N-acetylmuramoyl-pentapeptide-transferase (meso-2,6-diaminopimelate), EC 2.7.8.13
   Undecaprenyl phosphate + UDP-N-acetylmuramoyl-L-alanyl-D-glutamyl-meso-2,6-diaminopimeloyl-D-alanyl-D-alanine -> Undecaprenyl-diphospho-N-acetylmuramoyl-L-alanyl-D-glutamyl-meso-2,6-diaminopimeloyl-D-alanyl-D-alanine + UMP  (cytosol)
   Genes: WP_005614246.1 or B838_RS0102195

30. UDP-N-acetylglucosamine-N-acetylmuramyl-(pentapeptide)pyrophosphoryl-undecaprenol N-acetylglucosamine transferase, EC 2.4.1.227
   UDP-N-acetyl-alpha-D-glucosamine(2-) + Undecaprenyl-diphospho-N-acetylmuramoyl-L-alanyl-D-glutamyl-meso-2,6-diaminopimeloyl-D-alanyl-D-alanine -> H+ + Undecaprenyl-diphospho-N-acetylmuramoyl-(N-acetylglucosamine)-L-ala-D-glu-meso-2,6-diaminopimeloyl-D-ala-D-ala + UDP  (cytosol)
   Genes: B838_RS0102210 or WP_005618675.1

31. glutamine synthetase (uaagmda), EC 6.3.1.2
   ATP + Ammonium + Undecaprenyl-diphospho-N-acetylmuramoyl-(N-acetylglucosamine)-L-ala-D-glu-meso-2,6-diaminopimeloyl-D-ala-D-ala -> ADP + H+ + phosphate + Undecaprenyl-diphospho-N-acetylmuramoyl-(N-acetylglucosamine)-L-alanyl-D-glutaminyl-meso-2,6-diaminopimeloyl-D-alanyl-D-alanine  (cytosol)
   Genes: B838_RS0101590

32. Peptidoglycan subunit synthesis
   Peptidoglycan polymer (n-1 subunits) + H+ + Undecaprenyl-diphospho-N-acetylmuramoyl-(N-acetylglucosamine)-L-ala-D-glu-meso-2,6-diaminopimeloyl-D-ala-D-ala -> Peptidoglycan polymer (n subunits) + CO2 + Undecaprenyl diphosphate  (cytosol)
   Genes: B838_RS0110505 or B838_RS0103680

33. undecaprenyl-diphosphatase, EC 3.6.1.27
   H2O + Undecaprenyl diphosphate -> H+ + phosphate + Undecaprenyl phosphate  (cytosol)

34. UDP-N-acetylglucosamine:undecaprenylphosphate N-acetylglucosamine -1-phosphate transferase, EC 2.7.8.33
   UDP-N-acetyl-alpha-D-glucosamine(2-) + Undecaprenyl phosphate -> UMP + Undecaprenyl diphospho N-acetyl-glucosamine  (cytosol)
   Genes: B838_RS0109295

35. phospho-N-acetylmuramoyl-pentapeptide-transferase (gamma-glutamate), EC 2.7.8.13
   UDP-N-acetylmuramoyl-L-alanyl-gamma-D-glutamyl-L-lysyl-D-alanyl-D-alanine + Undecaprenyl phosphate -> Undecaprenyl-diphospho-N-acetylmuramoyl-L-alanyl-gamma-D-glutamyl-L-lysyl-D-alanyl-D-alanine + UMP  (cytosol)
   Genes: WP_005614246.1 or B838_RS0102195

36. UDP-N-acetylglucosamine-N-acetylmuramyl-(pentapeptide)pyrophosphoryl-undecaprenol N-acetylglucosamine transferase, EC 2.4.1.227
   Undecaprenyl-diphospho-N-acetylmuramoyl-L-alanyl-gamma-D-glutamyl-L-lysyl-D-alanyl-D-alanine + UDP-N-acetyl-alpha-D-glucosamine(2-) -> H+ + Undecaprenyl-diphospho-N-acetylmuramoyl-(N-acetylglucosamine)-L-alanyl-gamma-D-glutamyl-L-lysyl-D-alanyl-D-alanine + UDP  (cytosol)
   Genes: B838_RS0102210 or WP_005618675.1

37. glutamine synthetase (uaaGgla), EC 6.3.1.2
   ATP + Ammonium + Undecaprenyl-diphospho-N-acetylmuramoyl-(N-acetylglucosamine)-L-alanyl-gamma-D-glutamyl-L-lysyl-D-alanyl-D-alanine -> ADP + H+ + phosphate + Undecaprenyl-diphospho-N-acetylmuramoyl-(N-acetylglucosamine)-L-alanyl-D-isoglutaminyl-L-lysyl-D-alanyl-D-alanine  (cytosol)
   Genes: B838_RS0101590

38. Undecaprenyl diphosphate synthase, EC 2.5.1.31
   Farnesyl diphosphate + 8 Isopentenyl diphosphate -> 8 Diphosphate + Undecaprenyl diphosphate  (cytosol)
   Genes: B838_RS0103230

39. URFGTT, EC 2.1.1.-
   2-Octaprenyl-6-methoxy-1,4-benzoquinone + S-Adenosyl-L-methionine -> 2-Octaprenyl-3-methyl-6-methoxy-1,4-benzoquinone + S-Adenosyl-L-homocysteine + H+  (cytosol)
   Genes: 1224142.3.154_13.peg or 1224142.3.346_13.peg

Genes: B838_RS0109295, WP_005606822.1, B838_RS0104115, B838_RS0102195, WP_005614246.1, B838_RS0106910, B838_RS0100500, purB, B838_RS0106530, 1224142.3.888_5_4.peg, B838_RS0101590, B838_RS0105820, plsY, B838_RS0109495, B838_RS0109785, B838_RS0110505, B838_RS0103680, 1224142.3.2039_3.peg, 1224142.3.891_3.peg, B838_RS0109275, B838_RS0109270, B838_RS0110675, WP_005605355.1, B838_RS0102185, B838_RS0102210, WP_005618675.1, WP_005616509.1, B838_RS0102200, B838_RS0102215, WP_005604607.1, bioD, WP_005619056.1, B838_RS0106495, B838_RS0103230, 1224142.3.154_13.peg, 1224142.3.346_13.peg